AGORA 1.03 Kluyvera ascorbata ATCC 33433: Pentose and glucuronate interconversions
Organism: Kluyvera ascorbata ATCC 33433
18 reactions and 27 genes.

1. arabinose-5-phosphate isomerase (A5PISO), EC 5.3.1.13
   D-ribulose 5-phosphate(2-) <=> D-Arabinose 5-phosphate  (cytosol)
   Genes: g.241367.CDS.297

2. L-arabinose isomerase (ARAI), EC 5.3.1.4, 5.3.1.5
   L-arabinose <=> L-Ribulose  (cytosol)
   Genes: g.241367.CDS.3266 or (g.241367.CDS.4107 or g.241367.CDS.953 or g.241367.CDS.3950)

3. D ribose aldose ketose isomerase (DRIBI)
   D-ribose <=> D-ribulose  (cytosol)
   Genes: g.241367.CDS.1365

4. glucuronate isomerase (D-glucuronate) (GUI1), EC 5.3.1.12
   D-glucuronate <=> D-Fructuronate  (cytosol)
   Genes: g.241367.CDS.3116 or g.241367.CDS.4043

5. Mannonate oxidoreductase (MANAO), EC 1.1.1.57
   D-Mannonate + Nicotinamide adenine dinucleotide <=> D-Fructuronate + proton + Nicotinamide adenine dinucleotide - reduced  (cytosol)
   Genes: g.241367.CDS.4152 or g.241367.CDS.1082

6. glucuronate isomerase (D-galacturonate) (GUI2), EC 5.3.1.12
   D-Galacturonate <=> D-Tagaturonate  (cytosol)
   Genes: g.241367.CDS.4043 or g.241367.CDS.3116

7. tagaturonate reductase (TAGURr), EC 1.1.1.58
   D-Altronate + Nicotinamide adenine dinucleotide <=> proton + Nicotinamide adenine dinucleotide - reduced + D-Tagaturonate  (cytosol)
   Genes: g.241367.CDS.2495

8. 3-keto-L-gulonate 6-phosphate decarboxylase (KG6PDC), EC 4.1.1.85
   3-keto-L-gulonate-6-phosphate + proton => carbon dioxide + L-Xylulose 5-phosphate  (cytosol)
   Genes: g.241367.CDS.1321

9. L-ribulose-5-phosphate 3-epimerase (RB5PE)
   L-Ribulose 5-phosphate <=> L-Xylulose 5-phosphate  (cytosol)
   Genes: g.241367.CDS.1747 or g.241367.CDS.264

10. D-mannonate hydrolyase (MNNH), EC 4.2.1.8
   D-Mannonate => 2-Dehydro-3-deoxy-D-gluconate + Water  (cytosol)
   Genes: g.241367.CDS.1704 or g.241367.CDS.3081

11. 2-dehydro-3-deoxygluconokinase (DDGLK), EC 2.7.1.178, 2.7.1.45
   2-Dehydro-3-deoxy-D-gluconate + ATP => 2-Dehydro-3-deoxy-D-gluconate 6-phosphate + ADP + proton  (cytosol)
   Genes: g.241367.CDS.1629

12. ATP:D-ribulose-5-phosphate 1-phosphotransferase (PRKIN)
   ATP + D-ribulose 5-phosphate(2-) <=> ADP + proton + D-Ribulose 1,5-bisphosphate  (cytosol)
   Genes: g.241367.CDS.2656

13. L-ribulose-phosphate 4-epimerase (RBP4E), EC 5.1.3.4
   L-Ribulose 5-phosphate <=> D-xylulose 5-phosphate(2-)  (cytosol)
   Genes: g.241367.CDS.3151 or g.241367.CDS.3673 or g.241367.CDS.1245

14. Rhamnulokinase (RMK2)
   ATP + L-xylulose <=> ADP + proton + L-Xylulose 1-phosphate  (cytosol)
   Genes: g.241367.CDS.495

15. UDPglucoseNAD+ oxidoreductase (UDPGDr)
   Water + 2 Nicotinamide adenine dinucleotide + UDPglucose <=> 3 proton + 2 Nicotinamide adenine dinucleotide - reduced + UDP-D-glucuronate  (cytosol)
   Genes: g.241367.CDS.4447 or g.241367.CDS.3513

16. xylose isomerase (XYLI1), EC 5.3.1.5
   aldehydo-D-xylose <=> D-xylulose  (cytosol)
   Genes: g.241367.CDS.1712 or g.241367.CDS.2426

17. 3-Dehydro-L-gulonate:NAD+ 2-oxidoreductase (3DGUR)
   3-dehydro-L-gulonate + Nicotinamide adenine dinucleotide phosphate <=> (4R,5S)-4,5,6-trihydroxy-2,3-dioxohexanoate + proton + Nicotinamide adenine dinucleotide phosphate - reduced  (cytosol)
   Genes: g.241367.CDS.1573 or g.241367.CDS.1573

18. 2,3 dioxo-L-gulonate reductase (DOGULNR), EC 1.1.1.130
   (4R,5S)-4,5,6-trihydroxy-2,3-dioxohexanoate + proton + Nicotinamide adenine dinucleotide - reduced => 3-dehydro-L-gulonate + Nicotinamide adenine dinucleotide  (cytosol)
   Genes: g.241367.CDS.1573 or g.241367.CDS.1573

Genes: g.241367.CDS.1573, g.241367.CDS.297, g.241367.CDS.3266, g.241367.CDS.4107, g.241367.CDS.953, g.241367.CDS.3950, g.241367.CDS.1629, g.241367.CDS.1365, g.241367.CDS.3116, g.241367.CDS.4043, g.241367.CDS.1321, g.241367.CDS.4152, g.241367.CDS.1082, g.241367.CDS.1704, g.241367.CDS.3081, g.241367.CDS.2656, g.241367.CDS.1747, g.241367.CDS.264, g.241367.CDS.3151, g.241367.CDS.3673, g.241367.CDS.1245, g.241367.CDS.495, g.241367.CDS.2495, g.241367.CDS.4447, g.241367.CDS.3513, g.241367.CDS.1712, g.241367.CDS.2426